Galactose metabolism in Escherichia coli EC4100B
Subsystem of AGORA2 Escherichia coli EC4100B, a genome-scale metabolic model of Escherichia coli EC4100B, version 2.01. It holds 13 reactions and 20 genes.

1. galactose-6-phosphate isomerase, EC 5.3.1.26
   6-Phospho-D-galactose <-> D-Tagatose 6-phosphate  (cytosol)
   Genes: ECOL_RS13955 or WP_000151734.1

2. galactonate dehydratase, EC 4.2.1.6
   D-Galactonate -> 2-Dehydro-3-deoxy-D-galactonate + H2O  (cytosol)
   Genes: ECOL_RS16935 or ECOL_RS16935

3. 2-dehydro-3-deoxygalactonokinase, EC 2.7.1.58
   2-Dehydro-3-deoxy-D-galactonate + ATP -> 2-Dehydro-3-deoxy-D-galactonate 6-phosphate + ADP + H+  (cytosol)
   Genes: ECOL_RS16945

4. 2-dehydro-3-deoxy-6-phosphogalactonate aldolase, EC 4.1.2.21
   2-Dehydro-3-deoxy-D-galactonate 6-phosphate <-> Glyceraldehyde 3-phosphate + Pyruvate  (cytosol)
   Genes: ECOL_RS16940 or ECOL_RS20140

5. Tagatose-bisphosphate aldolase, EC 4.1.2.40
   D-Tagatose 1,6-biphosphate <-> Dihydroxyacetone phosphate + Glyceraldehyde 3-phosphate  (cytosol)
   Genes: ECOL_RS19740

6. 3-Ketolactose galactohydrolase
   3-Ketolactose + H2O <-> 3-Keto-beta-D-galactose + beta D-glucose  (cytosol)
   Genes: ECOL_RS06685

7. b-galactosidase, EC 3.2.1.23
   H2O + Lactose -> D-Galactose + D-glucose  (cytosol)
   Genes: ECOL_RS06685 or ECOL_RS06685

8. Galactokinase, EC 2.7.1.6
   ATP + D-Galactose -> ADP + D-galactopyranose 1-phosphate + H+  (cytosol)
   Genes: ECOL_RS02830 or WP_000053415.1

9. Galactose-1-Phosphate Uridylyltransferase, EC 2.7.7.10, 2.7.7.64
   D-galactopyranose 1-phosphate + H+ + UTP <-> Diphosphate + UDP-D-galactose(2-)  (cytosol)
   Genes: ECOL_RS02835 or WP_000191531.1

10. UDPglucose 4-Epimerase, EC 5.1.3.2
   UDPglucose <-> UDP-D-galactose(2-)  (cytosol)
   Genes: ECOL_RS02840 or WP_001265443.1

11. UDPglucose-Hexose-1-Phosphate Uridylyltransferase, EC 2.7.7.12
   D-galactopyranose 1-phosphate + UDPglucose <-> D-Glucose 1-phosphate + UDP-D-galactose(2-)  (cytosol)

12. UTP-Glucose-1-Phosphate Uridylyltransferase, EC 2.7.7.9
   D-Glucose 1-phosphate + H+ + UTP <-> Diphosphate + UDPglucose  (cytosol)
   Genes: WP_000718995.1 or WP_000183060.1 or ECOL_RS07730 or ECOL_RS04180

13. 1,4-Lactone hydroxyacylhydrolase
   1,4-Lactone + H2O <-> 4-Hydroxyacid + H+  (cytosol)
   Genes: WP_032318311.1 or WP_000635545.1

Genes: ECOL_RS16945, ECOL_RS16940, ECOL_RS20140, ECOL_RS13955, WP_000151734.1, ECOL_RS16935, ECOL_RS02830, WP_000053415.1, ECOL_RS02835, WP_000191531.1, WP_000718995.1, WP_000183060.1, ECOL_RS07730, ECOL_RS04180, ECOL_RS06685, WP_032318311.1, WP_000635545.1, ECOL_RS19740, ECOL_RS02840, WP_001265443.1